heme b biosynthesis IV (Gram-positive bacteria) in an organism or community that the file does not name
Subsystem of ecoli_k12_genome (kshitijtandon/fisabio-gapseq-workshop), a genome-scale metabolic model of an organism or community that the file does not name. It holds 3 reactions and 2 genes.

- 4 H+ + UroporphyrinogenIII → 4 CO2 + CoproporphyrinogenIII in the cytosol. Uroporphyrinogen-III carboxy-lyase (EC 4.1.1.37), encoded by NP_418425.1. KEGG R03197; MetaNetX MNXR105140.
- 4 H+ + UroporphyrinogenI → 4 CO2 + CoproporphyrinogenI in the cytosol. Uroporphyrinogen I carboxy-lyase (EC 4.1.1.37), encoded by NP_418425.1. KEGG R04972; MetaNetX MNXR105141.
- Fe2+ + Coproporphyrin III → 2 H+ + Fe-coproporphyrin III in the cytosol. coproporphyrin ferrochelatase (EC 4.99.1.9), encoded by NP_415008.1.

Genes: NP_418425.1, NP_415008.1